One subsystem of AGORA2 Ruminococcaceae nov ERR1022317, a genome-scale metabolic model of Ruminococcaceae nov ERR1022317, version 2.01: 25 reactions and 23 genes.

1. Acetyl Coenzyme A Synthetase, EC 6.2.1.1
   Acetate + ATP + CoA → Acetyl-CoA + AMP + Diphosphate  (cytosol)

2. alcohol dehydrogenase (ethanol), EC 1.1.1.1, 1.1.1.71
   Ethanol + NAD+ ⇌ Acetaldehyde + H+ + NADH  (cytosol)
   Genes: ERR1022317.contigs.RAST.CDS.1978

3. Enolase, EC 4.2.1.11
   D-Glycerate 2-phosphate ⇌ H2O + Phosphoenolpyruvate  (cytosol)
   Genes: ERR1022317.contigs.RAST.CDS.917 or ERR1022317.contigs.RAST.CDS.1587

4. Pyruvate Kinase, EC 2.7.1.40
   ADP + H+ + Phosphoenolpyruvate → ATP + Pyruvate  (cytosol)
   Genes: ERR1022317.contigs.RAST.CDS.1660

5. L-Lactate Dehydrogenase, EC 1.1.1.27
   L-lactate + NAD+ ⇌ H+ + NADH + Pyruvate  (cytosol)
   Genes: ERR1022317.contigs.RAST.CDS.218

6. Pyruvate,phosphate dikinase., EC 2.7.9.1
   ATP + phosphate + Pyruvate → AMP + H+ + Phosphoenolpyruvate + Diphosphate  (cytosol)
   Genes: ERR1022317.contigs.RAST.CDS.1075

7. fructose-1-phosphate kinase, EC 2.7.1.56
   ATP + D-Fructose 1-phosphate → ADP + D-Fructose 1,6-bisphosphate + H+  (cytosol)
   Genes: unknown gene and ERR1022317.contigs.RAST.CDS.1651

8. Fructose-Bisphosphate Aldolase, EC 4.1.2.13
   D-Fructose 1,6-bisphosphate ⇌ Dihydroxyacetone phosphate + Glyceraldehyde 3-phosphate  (cytosol)
   Genes: ERR1022317.contigs.RAST.CDS.1065

9. Triose-Phosphate Isomerase, EC 5.3.1.1
   Dihydroxyacetone phosphate ⇌ Glyceraldehyde 3-phosphate  (cytosol)
   Genes: ERR1022317.contigs.RAST.CDS.693

10. glyceraldehyde-3-phosphate dehydrogenase (NADP+) irreversible
   Glyceraldehyde 3-phosphate + H2O + NADP+ → 3-Phospho-D-glycerate + 2 H+ + NADPH  (cytosol)
   Genes: ERR1022317.contigs.RAST.CDS.2092

11. Phosphoglycerate Kinase, EC 2.7.2.3
   3-Phospho-D-glycerate + ATP ⇌ 3-Phospho-D-glyceroyl phosphate + ADP  (cytosol)
   Genes: ERR1022317.contigs.RAST.CDS.692

12. Glyceraldehyde-3-Phosphate Dehydrogenase, EC 1.2.1.12, 1.2.1.59
   Glyceraldehyde 3-phosphate + NAD+ + phosphate ⇌ 3-Phospho-D-glyceroyl phosphate + H+ + NADH  (cytosol)
   Genes: ERR1022317.contigs.RAST.CDS.772

13. Phosphoglycerate Mutase, EC 5.4.2.1, 5.4.2.11, 5.4.2.12
   D-Glycerate 2-phosphate ⇌ 3-Phospho-D-glycerate  (cytosol)
   Genes: ERR1022317.contigs.RAST.CDS.695

14. Fructose-Bisphosphatase, EC 3.1.3.11
   D-Fructose 1,6-bisphosphate + H2O → D-Fructose 6-phosphate + phosphate  (cytosol)
   Genes: ERR1022317.contigs.RAST.CDS.1592

15. beta-D-Glucose 6-phosphate ketol-isomerase, EC 5.3.1.9
   beta-D-glucose 6-phosphate ⇌ D-Fructose 6-phosphate  (cytosol)
   Genes: ERR1022317.contigs.RAST.CDS.1982

16. Phosphofructokinase, EC 2.7.1.11
   ATP + D-Fructose 6-phosphate → ADP + D-Fructose 1,6-bisphosphate + H+  (cytosol)
   Genes: ERR1022317.contigs.RAST.CDS.2105 or ERR1022317.contigs.RAST.CDS.1543

17. Glucose-6-Phosphate Isomerase, EC 5.3.1.9
   D-Glucose 6-phosphate ⇌ D-Fructose 6-phosphate  (cytosol)
   Genes: ERR1022317.contigs.RAST.CDS.1982

18. aldose 1-epimerase (glucose), reversible, EC 5.1.3.3
   beta D-glucose ⇌ D-glucose  (cytosol)
   Genes: ERR1022317.contigs.RAST.CDS.883

19. Hexokinase (D-Glucose:ATP), EC 2.7.1.1, 2.7.1.2
   ATP + D-glucose → ADP + D-Glucose 6-phosphate + H+  (cytosol)
   Genes: ERR1022317.contigs.RAST.CDS.523

20. alpha-D-Glucose 6-phosphate ketol-isomerase, EC 5.3.1.9
   D-Glucose 6-phosphate ⇌ beta-D-glucose 6-phosphate  (cytosol)
   Genes: ERR1022317.contigs.RAST.CDS.1982

21. phosphoglucomutase, EC 5.4.2.2
   beta D-Glucose 1-phosphate ⇌ beta-D-glucose 6-phosphate  (cytosol)
   Genes: ERR1022317.contigs.RAST.CDS.2353

22. glucose-1-phosphate adenylyltransferase, EC 2.7.7.27
   ATP + D-Glucose 1-phosphate + H+ → ADP alpha-D-glucoside(2-) + Diphosphate  (cytosol)
   Genes: ERR1022317.contigs.RAST.CDS.1852 and ERR1022317.contigs.RAST.CDS.1853

23. ATPD-glucose 6-phosphotransferase, EC 2.7.1.1
   ATP + beta D-glucose → ADP + beta-D-glucose 6-phosphate + H+  (cytosol)
   Genes: ERR1022317.contigs.RAST.CDS.523

24. Phosphoenolpyruvate Carboxykinase (GTP), EC 4.1.1.32
   GTP + Oxaloacetate → CO2 + GDP + Phosphoenolpyruvate  (cytosol)
   Genes: ERR1022317.contigs.RAST.CDS.179

25. Phosphofructokinase, EC 2.7.1.11
   ATP + D-Tagatose 6-phosphate → ADP + H+ + D-Tagatose 1,6-biphosphate  (cytosol)
   Genes: (ERR1022317.contigs.RAST.CDS.1651 and unknown gene) or (ERR1022317.contigs.RAST.CDS.2105 or ERR1022317.contigs.RAST.CDS.1543)

Genes: ERR1022317.contigs.RAST.CDS.1978, ERR1022317.contigs.RAST.CDS.2092, ERR1022317.contigs.RAST.CDS.917, ERR1022317.contigs.RAST.CDS.1587, ERR1022317.contigs.RAST.CDS.1065, ERR1022317.contigs.RAST.CDS.1592, ERR1022317.contigs.RAST.CDS.1651, ERR1022317.contigs.RAST.CDS.1982, ERR1022317.contigs.RAST.CDS.883, ERR1022317.contigs.RAST.CDS.772, ERR1022317.contigs.RAST.CDS.1852, ERR1022317.contigs.RAST.CDS.1853, ERR1022317.contigs.RAST.CDS.523, ERR1022317.contigs.RAST.CDS.218, ERR1022317.contigs.RAST.CDS.179, ERR1022317.contigs.RAST.CDS.2105, ERR1022317.contigs.RAST.CDS.1543, ERR1022317.contigs.RAST.CDS.692, ERR1022317.contigs.RAST.CDS.695, ERR1022317.contigs.RAST.CDS.2353, ERR1022317.contigs.RAST.CDS.1075, ERR1022317.contigs.RAST.CDS.1660, ERR1022317.contigs.RAST.CDS.693

Subsystem: Glycolysis/gluconeogenesis